Cardiolipin Biosynthesis CL(20:3(11Z,14Z,17Z)/20:3(11Z,14Z,17Z)/20:2(11Z,14Z)/22:5(4Z,7Z,10Z,13Z,16Z)) (SMP0333078)

Organism: Mus musculus
Category: Metabolite Pathway / Metabolic

Description:
Cardiolipin (CL) is an important component of the inner mitochondrial membrane where it constitutes about 20% of the total lipid composition. It is essential for the optimal function of numerous enzymes that are involved in mitochondrial energy metabolism (Wikipedia). Cardiolipin biosynthesis occurs mainly in the mitochondria, but there also exists an alternative synthesis route for CDP-diacylglycerol that takes place in the endoplasmic reticulum. This second route may supplement this pathway. All membrane-localized enzymes are coloured dark green in the image. First, dihydroxyacetone phosphate (or glycerone phosphate) from glycolysis is used by the cytosolic enzyme glycerol-3-phosphate dehydrogenase [NAD(+)] to synthesize sn-glycerol 3-phosphate. Second, the mitochondrial outer membrane enzyme glycerol-3-phosphate acyltransferase esterifies an acyl-group to the sn-1 position of sn-glycerol 3-phosphate to form 1-acyl-sn-glycerol 3-phosphate (lysophosphatidic acid or LPA). Third, the enzyme 1-acyl-sn-glycerol-3-phosphate acyltransferase converts LPA into phosphatidic acid (PA or 1,2-diacyl-sn-glycerol 3-phosphate) by esterifying an acyl-group to the sn-2 position of the glycerol backbone. PA is then transferred to the inner mitochondrial membrane to continue cardiolipin synthesis. Fourth, magnesium-dependent phosphatidate cytidylyltransferase catalyzes the conversion of PA into CDP-diacylglycerol. Fifth, CDP-diacylglycerol--glycerol-3-phosphate 3-phosphatidyltransferase synthesizes phosphatidylglycerophosphate (PGP). Sixth, phosphatidylglycerophosphatase and protein-tyrosine phosphatase dephosphorylates PGP to form phosphatidylglycerol (PG). Last, cardiolipin synthase catalyzes the synthesis of cardiolipin by transferring a phosphatidyl group from a second CDP-diacylglycerol to PG. It requires a divalent metal cation cofactor.

References:
PMID 3027100, PMID 3755721, PMID 3015943, PMID 1721057, PMID 16682971, PMID 16141072